Lipopolysaccharide biosynthesis in Prevotella scopos JCM 17725
Subsystem of 1236518.6 (emmamglass/ProbioticsAndWomensHealth), a genome-scale metabolic model of Prevotella scopos JCM 17725. It holds 13 reactions and 15 genes.
The model file names no subsystems; reactions are grouped by the subsystem or pathway that their identifiers have in BiGG, VMH, KEGG or MetaCyc, so a group may be only a fragment of its pathway.
Gene identifiers with a prefix, such as pje:CRM71_07180, appear to be sequence matches in KEGG and can belong to other species.

reaction | equation | compartment | EC | gene rule | PMID
rxn20046_c: Udp-2,3-Diacylglucosamine Pyrophosphatase | H2O + UDP-2,3-bis(3-hydroxytetradecanoyl)glucosamine → 2 H+ + UMP + Lipid X | cytosol | 3.6.1.54 | pje:CRM71_07180 | -
rxn03159_c: Udp-2,3-Bis(3-Hydroxytetradecanoyl)Glucosamine:2,3-Bis-(3-Hydroxytetradecanoyl)-Alpha-D-Glucosaminyl-1-Phosphate 2,3-Bis(3-Hydroxytetradecanoyl)-Glucosaminyltransferase | UDP-2,3-bis(3-hydroxytetradecanoyl)glucosamine + Lipid X ⇌ Lipid A disaccharide + UDP | cytosol | 2.4.1.182 | pmz:HMPREF0659_A6071 or bacc:BRDCF_p905 | -
rxn27286_c: Lipid-A 4'-Kinase | ATP + Lipid A disaccharide ⇌ Lipid IV(A) + ADP + H+ | cytosol | 2.7.1.130 | pmz:HMPREF0659_A5844 | -
rxn03182_c: Cmp-3-Deoxy-D-Manno-Oct-2-Ulosonate:Lipid Iva 3-Deoxy-D-Manno-Oct-2-Ulosonate Transferase | CMP-KDO + Lipid IV(A) ⇌ KDO-lipid IV(A) + CMP + H+ | cytosol | 2.4.99.12 | pje:CRM71_01365 | -
rxn03439_c: Cmp-3-Deoxy-D-Manno-Oct-2-Ulosonate:(Kdo)-Lipid Iva 3-Deoxy-D-Manno-Oct-2-Ulosonate Transferase | CMP-KDO + KDO-lipid IV(A) ⇌ kdo2-lipid iva + CMP + H+ | cytosol | 2.4.99.13 | pje:CRM71_01365 | -
rxn20026_c: LAUROYLACYLTRAN-RXN | kdo2-lipid iva + Dodecanoyl-ACP ⇌ Lauroyl-KDO2-lipid IV(A) + ACP | cytosol | 2.3.1.-, 2.3.1.241 | pfus:ADJ77_06695 | -
rxn06848_c: Endotoxin Synthesis (myristoyl transferase) | kdo2-lipid a + ACP ⇌ Lauroyl-KDO2-lipid IV(A) + Myristoyl-ACP | cytosol | 2.3.1.- | btrh:F543_17070 | -
rxn06729_c: (R)-3-Hydroxytetradecanoly-[Acyl-Carrier-Protein]:Udp-N-Acetyl-Glucosamine 3-O-(3-Hydroxytetradecanoyl)Transferase | UDP-N-acetylglucosamine + H+ + HMA ⇌ UDP-3-O-(beta-hydroxymyristoyl)-N-acetylglucosamine + ACP | cytosol | 2.3.1.129 | pmz:HMPREF0659_A5823 or pmz:HMPREF0659_A5478 | -
rxn31098_c: LpxC deacetylase | H2O + UDP-3-O-(beta-hydroxymyristoyl)-N-acetylglucosamine ⇌ UDP-3-O-(beta-hydroxymyristoyl)-D-glucosamine + Acetate | cytosol | 3.5.1.108 | pmz:HMPREF0659_A5822 | -
rxn06723_c: (3R)-3-Hydroxymyristoyl-[Acyl-Carrier Protein]:Udp-3-O-[(3R)-3-Hydroxymyristoyl]-Alpha-D-Glucosamine N-Acetyltransferase | UDP-2,3-bis(3-hydroxytetradecanoyl)glucosamine + ACP ⇌ UDP-3-O-(beta-hydroxymyristoyl)-D-glucosamine + HMA | cytosol | 2.3.1.191 | pmz:HMPREF0659_A5821 | -
rxn32365_c: 2-Dehydro-3-deoxy-D-octonate-8-phosphate | D-Arabinose5-phosphate + H2O + Phosphoenolpyruvate → Phosphate + 3-Deoxy-D-manno-octulosonate8-phosphate | cytosol | 2.5.1.55, 4.1.2.16 | pmz:HMPREF0659_A5656 | -
rxn32076_c: 3-Deoxy-Manno-Octulosonate-8-Phosphatase | 3-Deoxy-D-manno-octulosonate8-phosphate + H2O → KDO + Phosphate | cytosol | 3.1.3.45 | pfus:ADJ77_08965 | -
rxn02405_c: CTP:3-deoxy-D-manno-octulosonate cytidylyltransferase | CTP + KDO → CMP-KDO + PPi + H+ | cytosol | 2.7.7.38 | lyj:FKV23_08795 or pmz:HMPREF0659_A6731 | -